Transport of unknown mechanism in an organism or community that the file does not name
Subsystem of SRR9206106.asm1 (Gibbons-Lab/2021_microbiome_course_data), a genome-scale metabolic model of an organism or community that the file does not name. It holds 3 reactions.
The model file names no subsystems; reactions are grouped by the subsystem or pathway that their identifiers have in BiGG, VMH, KEGG or MetaCyc, so a group may be only a fragment of its pathway.

1. Release of biotin across the basolatral membrane (BTNTe)
   Biotin [cytosol] <=> Biotin [extracellular space]

2. HAMt
   Hydroxylamine [extracellular space] => Hydroxylamine [cytosol]

3. IBTOLt
   Isobutanol [cytosol] => Isobutanol [extracellular space]